# Microbial metabolism in diverse environments - Streptococcus equi subsp. zooepidemicus ATCC 35246
KEGG pathway sezo01120
Organism: Streptococcus equi subsp. zooepidemicus ATCC 35246 (Prokaryotes > Bacteria > Bacilli > Streptococcus)
The steps and any description are KEGG's general ones. This genome's genes are matched to them by orthology.
Class: Pathway map

[Pentose phosphate pathway, non-oxidative phase, fructose-6P => ribose-5P (module M00007, complete in this genome)]
Step 1: D-Fructose 6-phosphate + D-Glyceraldehyde 3-phosphate <=> D-Erythrose 4-phosphate + D-Xylulose 5-phosphate (R01067, EC 2.2.1.1). Catalysed by transketolase: tktA (SeseC_00135), dxs (SeseC_00137), tktA (SeseC_02141).
Step 2: D-Erythrose 4-phosphate + D-Fructose 6-phosphate <=> Sedoheptulose 7-phosphate + D-Glyceraldehyde 3-phosphate. Sedoheptulose 7-phosphate + D-Glyceraldehyde 3-phosphate <=> D-Erythrose 4-phosphate + D-Fructose 6-phosphate (R08575, EC 2.2.1.2). Catalysed by transaldolase: talA (SeseC_02144), fsaA (SeseC_02454).
Step 3: Sedoheptulose 7-phosphate + D-Glyceraldehyde 3-phosphate <=> D-Ribose 5-phosphate + D-Xylulose 5-phosphate (R01641, EC 2.2.1.1). Catalysed by transketolase: tktA, dxs.
Step 4: D-Xylulose 5-phosphate <=> D-Ribulose 5-phosphate. D-Ribulose 5-phosphate <=> D-Xylulose 5-phosphate (R01529, EC 5.1.3.1). Catalysed by ribulose-phosphate 3-epimerase: rpe (SeseC_00313).
Step 5: D-Ribulose 5-phosphate <=> D-Ribose 5-phosphate. D-Ribose 5-phosphate <=> D-Ribulose 5-phosphate (R01056, EC 5.3.1.6). Catalysed by ribose 5-phosphate isomerase A: rpiA (SeseC_01523).

[Ascorbate degradation, ascorbate => D-xylulose-5P (module M00550, complete in this genome)]
Step 1: Ascorbate <=> L-Ascorbate 6-phosphate. Protein N(pi)-phospho-L-histidine + Ascorbate <=> Protein histidine + L-Ascorbate 6-phosphate (R07671, EC 2.7.1.194). Catalysed by ascorbate PTS system EIIA or EIIAB component: bglG (SeseC_00132), ulaC (SeseC_00188); ascorbate PTS system EIIB component: SeseC_00133, ulaB (SeseC_00186); ascorbate PTS system EIIC component: SeseC_00134, ulaA (SeseC_00185).
Step 2: L-Ascorbate 6-phosphate <=> 3-Dehydro-L-gulonate 6-phosphate. L-Ascorbate 6-phosphate + H2O <=> 3-Dehydro-L-gulonate 6-phosphate (R07677, EC 3.1.1.-). Catalysed by L-ascorbate 6-phosphate lactonase: ulaG (SeseC_00194).
Step 3: 3-Dehydro-L-gulonate 6-phosphate <=> L-Xylulose 5-phosphate. 3-Dehydro-L-gulonate 6-phosphate + H+ <=> L-Xylulose 5-phosphate + CO2 (R07125, EC 4.1.1.85). Catalysed by 3-dehydro-L-gulonate-6-phosphate decarboxylase: ulaD (SeseC_00189).
Step 4: L-Xylulose 5-phosphate <=> L-Ribulose 5-phosphate. L-Ribulose 5-phosphate <=> L-Xylulose 5-phosphate (R03244, EC 5.1.3.22). Catalysed by L-ribulose-5-phosphate 3-epimerase: ulaE (SeseC_00190).
Step 5: L-Ribulose 5-phosphate <=> D-Xylulose 5-phosphate (R05850, EC 5.1.3.4). Catalysed by L-ribulose-5-phosphate 4-epimerase: ulaF (SeseC_00191).

[Phosphate acetyltransferase-acetate kinase pathway, acetyl-CoA => acetate (module M00579, complete in this genome)]
Step 1: Acetyl-CoA <=> Acetyl phosphate. Acetyl-CoA + Orthophosphate <=> CoA + Acetyl phosphate (R00230, EC 2.3.1.8). Catalysed by phosphate acetyltransferase: pta (SeseC_01368).
Step 2: Acetyl phosphate <=> Acetate. ATP + Acetate <=> ADP + Acetyl phosphate (R00315, EC 2.7.2.1). Catalysed by acetate kinase: ackA (SeseC_00128).

[Reductive pentose phosphate cycle (Calvin cycle) (module M00165, partly present)]
Step 1: CO2 + D-Ribulose 1,5-bisphosphate <=> 3-Phospho-D-glycerate. Reaction R00024. No gene is listed for this step.
Step 2: 3-Phospho-D-glycerate <=> 3-Phospho-D-glyceroyl phosphate. ATP + 3-Phospho-D-glycerate <=> ADP + 3-Phospho-D-glyceroyl phosphate (R01512, EC 2.7.2.3). Catalysed by phosphoglycerate kinase: pgk (SeseC_00326).
Step 3: 3-Phospho-D-glyceroyl phosphate <=> D-Glyceraldehyde 3-phosphate. D-Glyceraldehyde 3-phosphate + Orthophosphate + NAD+ <=> 3-Phospho-D-glyceroyl phosphate + NADH + H+ (R01061, EC 1.2.1.12). Catalysed by glyceraldehyde 3-phosphate dehydrogenase (phosphorylating): gapA (SeseC_00324).
Step 4: D-Glyceraldehyde 3-phosphate <=> Glycerone phosphate (R01015, EC 5.3.1.1). Catalysed by triosephosphate isomerase (TIM): tpiA (SeseC_01706).
Step 5: D-Glyceraldehyde 3-phosphate + Glycerone phosphate <=> D-Fructose 1,6-bisphosphate. D-Fructose 1,6-bisphosphate <=> Glycerone phosphate + D-Glyceraldehyde 3-phosphate (R01068, EC 4.1.2.13). Catalysed by fructose-bisphosphate aldolase, class II: fbaA (SeseC_02318).
Step 6: D-Fructose 1,6-bisphosphate <=> D-Fructose 6-phosphate. Reaction R00762. No gene is listed for this step.
Step 7: D-Fructose 6-phosphate + D-Glyceraldehyde 3-phosphate <=> D-Erythrose 4-phosphate + D-Xylulose 5-phosphate. Reaction R01067 (tktA, dxs), as in step 1 of module M00007.
Step 8: D-Erythrose 4-phosphate + Glycerone phosphate <=> Sedoheptulose 1,7-bisphosphate. Sedoheptulose 1,7-bisphosphate <=> Glycerone phosphate + D-Erythrose 4-phosphate (R01829, EC 4.1.2.13). Catalysed by fructose-bisphosphate aldolase, class II: fbaA.
Step 9: From the product of step 7: D-Erythrose 4-phosphate + D-Fructose 6-phosphate <=> Sedoheptulose 7-phosphate + D-Glyceraldehyde 3-phosphate. Reaction R08575 (talA, fsaA), as in step 2 of module M00007.
Step 10: From the product of step 8: Sedoheptulose 1,7-bisphosphate <=> Sedoheptulose 7-phosphate. Reaction R01845. No gene is listed for this step.
Step 11: Sedoheptulose 7-phosphate + D-Glyceraldehyde 3-phosphate <=> D-Ribose 5-phosphate + D-Xylulose 5-phosphate. Reaction R01641 (tktA, dxs), as in step 3 of module M00007.
Step 12: D-Ribose 5-phosphate <=> D-Ribulose 5-phosphate. Reaction R01056 (rpiA), as in step 5 of module M00007.
Step 13: From the product of step 11: D-Xylulose 5-phosphate <=> D-Ribulose 5-phosphate. Reaction R01529 (rpe), as in step 4 of module M00007.
Step 14: D-Ribulose 5-phosphate <=> D-Ribulose 1,5-bisphosphate. Reaction R01523. No gene is listed for this step.

[Pentose phosphate pathway (Pentose phosphate cycle) (module M00004, partly present)]
Step 1: beta-D-Glucose 6-phosphate <=> D-Glucono-1,5-lactone 6-phosphate. Reaction R02736 or R10907. No gene is listed for this step.
Step 2: D-Glucono-1,5-lactone 6-phosphate <=> 6-Phospho-D-gluconate. Reaction R02035. No gene is listed for this step.
Step 3: 6-Phospho-D-gluconate <=> D-Ribulose 5-phosphate. Reaction R01528 or R10221. No gene is listed for this step.
Step 4: D-Ribulose 5-phosphate <=> D-Xylulose 5-phosphate. Reaction R01529 (rpe), as in step 4 of module M00007.
Step 5: From the product of step 3: D-Ribulose 5-phosphate <=> D-Ribose 5-phosphate. Reaction R01056 (rpiA), as in step 5 of module M00007.
Step 6: D-Ribose 5-phosphate + D-Xylulose 5-phosphate <=> Sedoheptulose 7-phosphate + D-Glyceraldehyde 3-phosphate. Reaction R01641 (tktA, dxs), as in step 3 of module M00007.
Step 7: Sedoheptulose 7-phosphate + D-Glyceraldehyde 3-phosphate <=> D-Erythrose 4-phosphate + D-Fructose 6-phosphate. Reaction R08575 (talA, fsaA), as in step 2 of module M00007.
Step 8: D-Erythrose 4-phosphate + D-Xylulose 5-phosphate <=> D-Fructose 6-phosphate + D-Glyceraldehyde 3-phosphate. Reaction R01067 (tktA, dxs), as in step 1 of module M00007.
Step 9: D-Fructose 6-phosphate <=> alpha-D-Glucose 6-phosphate. alpha-D-Glucose 6-phosphate <=> D-Fructose 6-phosphate (R13199, EC 5.3.1.9). Catalysed by glucose-6-phosphate isomerase: gpi (SeseC_00235).
Step 10: alpha-D-Glucose 6-phosphate <=> beta-D-Glucose 6-phosphate (R02739, EC 5.3.1.9). Catalysed by glucose-6-phosphate isomerase: gpi.

[Semi-phosphorylative Entner-Doudoroff pathway, gluconate => glycerate-3P (module M00308, partly present)]
Step 1: D-Gluconic acid <=> 2-Dehydro-3-deoxy-D-gluconate. Reaction R01538. No gene is listed for this step.
Step 2: 2-Dehydro-3-deoxy-D-gluconate <=> 2-Dehydro-3-deoxy-6-phospho-D-gluconate. ATP + 2-Dehydro-3-deoxy-D-gluconate <=> ADP + 2-Dehydro-3-deoxy-6-phospho-D-gluconate (R01541, EC 2.7.1.45). Catalysed by 2-dehydro-3-deoxygluconokinase: kdgK (SeseC_00835), iolC (SeseC_01684).
Step 3: 2-Dehydro-3-deoxy-6-phospho-D-gluconate <=> D-Glyceraldehyde 3-phosphate + Pyruvate (R05605, EC 4.1.2.14). Catalysed by 2-dehydro-3-deoxyphosphogluconate aldolase / (4S)-4-hydroxy-2-oxoglutarate aldolase: eda (SeseC_00840), eda (SeseC_01682).
Step 4: D-Glyceraldehyde 3-phosphate <=> 3-Phospho-D-glyceroyl phosphate. Reaction R01061 (gapA), as in step 3 of module M00165.
Step 5: 3-Phospho-D-glyceroyl phosphate <=> 3-Phospho-D-glycerate. Reaction R01512 (pgk), as in step 2 of module M00165.

[Further reactions]
- Acetyl-CoA <=> Malonyl-CoA. ATP + Acetyl-CoA + HCO3- <=> ADP + Orthophosphate + Malonyl-CoA (R00742, EC 6.4.1.2). Catalysed by acetyl-CoA carboxylase, biotin carboxylase subunit: accC (SeseC_00485); acetyl-CoA carboxylase carboxyl transferase subunit alpha: accA (SeseC_00487); acetyl-CoA carboxylase carboxyl transferase subunit beta: accD (SeseC_00486); acetyl-CoA carboxylase biotin carboxyl carrier protein: accB (SeseC_00483).
- Acetoacetyl-CoA <=> Acetyl-CoA. 2 Acetyl-CoA <=> CoA + Acetoacetyl-CoA (R00238, EC 2.3.1.9). Catalysed by acetyl-CoA C-acetyltransferase: SeseC_01800, atoB (SeseC_01935).
- 2-Hydroxymuconate <=> gamma-Oxalocrotonate (R03966, EC 5.3.2.6). Catalysed by 4-oxalocrotonate tautomerase: SeseC_01359.
- Acetaldehyde <=> Acetyl-CoA. Acetaldehyde + CoA + NAD+ <=> Acetyl-CoA + NADH + H+ (R00228, EC 1.2.1.10). Catalysed by acetaldehyde dehydrogenase / alcohol dehydrogenase: adhE (SeseC_00051).
- 2-Hydroxy-5-methyl-cis,cis-muconate <=> 2-Oxo-5-methyl-cis-muconate (R05389, EC 5.3.2.6). Catalysed by 4-oxalocrotonate tautomerase: SeseC_01359.
- Phosphoenolpyruvate <=> Oxaloacetate. Orthophosphate + Oxaloacetate <=> H2O + Phosphoenolpyruvate + CO2 (R00345, EC 4.1.1.31). Catalysed by phosphoenolpyruvate carboxylase: ppc (SeseC_00967).
- 2-Oxoglutarate <=> L-Glutamate. L-Glutamate + NADP+ + H2O <=> 2-Oxoglutarate + Ammonia + NADPH + H+ (R00248, EC 1.4.1.4). Catalysed by glutamate dehydrogenase (NADP+): gdhA (SeseC_01432).
- Glycine <=> L-Serine. 5,10-Methylenetetrahydrofolate + Glycine + H2O <=> Tetrahydrofolate + L-Serine (R00945, EC 2.1.2.1). Catalysed by glycine hydroxymethyltransferase: glyA (SeseC_01353).
- 2-Phospho-D-glycerate <=> Phosphoenolpyruvate. 2-Phospho-D-glycerate <=> Phosphoenolpyruvate + H2O (R00658, EC 4.2.1.11). Catalysed by enolase 1/2/3: eno (SeseC_01044).
- Formate + Tetrahydrofolate <=> 10-Formyltetrahydrofolate. Tetrahydrofolate + Formate + ATP <=> ADP + Orthophosphate + 10-Formyltetrahydrofolate (R00943, EC 6.3.4.3). Catalysed by formate--tetrahydrofolate ligase: fhs (SeseC_01241).
- 10-Formyltetrahydrofolate <=> 5,10-Methenyltetrahydrofolate. 5,10-Methenyltetrahydrofolate + H2O <=> 10-Formyltetrahydrofolate + H+ (R01655, EC 3.5.4.9). Catalysed by methylenetetrahydrofolate dehydrogenase (NADP+) / methenyltetrahydrofolate cyclohydrolase: folD (SeseC_00742).
- 5,10-Methenyltetrahydrofolate <=> 5,10-Methylenetetrahydrofolate. 5,10-Methylenetetrahydrofolate + NADP+ <=> 5,10-Methenyltetrahydrofolate + NADPH (R01220, EC 1.5.1.5). Catalysed by methylenetetrahydrofolate dehydrogenase (NADP+) / methenyltetrahydrofolate cyclohydrolase: folD.
- L-Aspartate <=> 4-Phospho-L-aspartate. ATP + L-Aspartate <=> ADP + 4-Phospho-L-aspartate (R00480, EC 2.7.2.4). Catalysed by aspartate kinase: lysC (SeseC_02334).
- 4-Phospho-L-aspartate <=> L-Aspartate 4-semialdehyde. L-Aspartate 4-semialdehyde + Orthophosphate + NADP+ <=> 4-Phospho-L-aspartate + NADPH + H+ (R02291, EC 1.2.1.11). Catalysed by aspartate-semialdehyde dehydrogenase: asd (SeseC_01244).
- D-Galacturonate <=> D-Tagaturonate (R01983, EC 5.3.1.12). Catalysed by glucuronate isomerase: uxaC (SeseC_00841).
- D-Fructose 6-phosphate <=> D-Fructose 1,6-bisphosphate. ATP + D-Fructose 6-phosphate <=> ADP + D-Fructose 1,6-bisphosphate (R00756, EC 2.7.1.11). Catalysed by 6-phosphofructokinase 1: pfk (SeseC_01167).
- Pyruvate <=> Phosphoenolpyruvate. ATP + Pyruvate <=> ADP + Phosphoenolpyruvate (R00200, EC 2.7.1.40). Catalysed by pyruvate kinase: pyk (SeseC_01168).
- Pyruvate <=> Acetyl-CoA. Pyruvate + CoA + NAD+ <=> Acetyl-CoA + CO2 + NADH + H+ (R00209, EC 1.2.1.104). Catalysed by pyruvate dehydrogenase E1 component subunit alpha: pdhA (SeseC_01579); pyruvate dehydrogenase E1 component subunit beta: pdhB (SeseC_01578); dihydrolipoyl dehydrogenase: lpd (SeseC_01576); pyruvate dehydrogenase E2 component (dihydrolipoyllysine-residue acetyltransferase): aceF (SeseC_01577).
- Pyruvate <=> Acetyl-CoA. Acetyl-CoA + Formate <=> CoA + Pyruvate (R00212, EC 2.3.1.54). Catalysed by formate C-acetyltransferase: pflD (SeseC_00379).
- 2-Oxoglutarate <=> Succinyl-CoA. 2-Oxoglutarate + CoA + NAD+ <=> Succinyl-CoA + CO2 + NADH + H+ (R08549, EC 1.2.1.105). Catalysed by dihydrolipoyl dehydrogenase: lpd.
- D-Glyceraldehyde 3-phosphate <=> 3-Phospho-D-glycerate. D-Glyceraldehyde 3-phosphate + NADP+ + H2O <=> 3-Phospho-D-glycerate + NADPH + H+ (R01058, EC 1.2.1.9). Catalysed by glyceraldehyde-3-phosphate dehydrogenase (NADP+): gapN (SeseC_01035).
- D-Ribose 5-phosphate <=> 5-Phospho-alpha-D-ribose 1-diphosphate. ATP + D-Ribose 5-phosphate <=> AMP + 5-Phospho-alpha-D-ribose 1-diphosphate (R01049, EC 2.7.6.1). Catalysed by ribose-phosphate pyrophosphokinase: prsA (SeseC_00024), prsA (SeseC_01373).
- Glutaconyl-1-CoA <=> Crotonoyl-CoA. Glutaconyl-1-CoA <=> Crotonoyl-CoA + CO2 (R03028, EC 1.3.8.6, 7.2.4.5). Catalysed by carboxybiotin decarboxylase: oadB (SeseC_01292); glutaconyl-CoA/methylmalonyl-CoA decarboxylase subunit gamma: mmdC (SeseC_01291).
- L-Serine <=> O-Acetyl-L-serine. L-Serine + Acetyl-CoA <=> O-Acetyl-L-serine + CoA (R00586, EC 2.3.1.30). Catalysed by serine O-acetyltransferase: cysE (SeseC_02382).
- Hydrogen sulfide + O-Acetyl-L-serine <=> Acetate + L-Cysteine. O-Acetyl-L-serine + Hydrogen sulfide <=> L-Cysteine + Acetate (R00897, EC 2.5.1.47). Catalysed by cysteine synthase: cysK (SeseC_02074).
- L-Serine <=> 5,10-Methylenetetrahydromethanopterin. L-Serine + 5,6,7,8-Tetrahydromethanopterin <=> 5,10-Methylenetetrahydromethanopterin + Glycine + H2O (R09099, EC 2.1.2.1). Catalysed by glycine hydroxymethyltransferase: glyA.
- 2-Phospho-D-glycerate <=> 3-Phospho-D-glycerate (R01518, EC 5.4.2.11). Catalysed by 2,3-bisphosphoglycerate-dependent phosphoglycerate mutase: gpmA (SeseC_00766), SeseC_02449.
- alpha-D-Glucose 6-phosphate <=> beta-D-Fructose 6-phosphate (R02740, EC 5.3.1.9). Catalysed by glucose-6-phosphate isomerase: gpi.
- Ammonia <=> L-Glutamine. ATP + L-Glutamate + Ammonia <=> ADP + Orthophosphate + L-Glutamine (R00253, EC 6.3.1.2). Catalysed by glutamine synthetase: glnA (SeseC_00331).
- Acrylic acid <=> Acrylamide. Acrylic acid + Ammonia <=> Acrylamide + H2O (R05551, EC 3.5.1.4). Catalysed by amidase: amiE (SeseC_01512).
- 3'-Phosphoadenylyl sulfate <=> Adenylyl sulfate. 3'-Phosphoadenylyl sulfate + H2O <=> Adenylyl sulfate + Orthophosphate (R00508, EC 3.1.3.7). Catalysed by bifunctional oligoribonuclease and PAP phosphatase NrnA: SeseC_01014.
- Carbamoyl phosphate <=> Ammonia + CO2. ATP + Ammonia + HCO3- <=> ADP + Carbamoyl phosphate + H2O (R00150, EC 2.7.2.2). Catalysed by carbamate kinase: arcC (SeseC_00695).
- D-Glucose 1-phosphate <=> UDP-glucose. UTP + D-Glucose 1-phosphate <=> Diphosphate + UDP-glucose (R00289, EC 2.7.7.9). Catalysed by UTP--glucose-1-phosphate uridylyltransferase: galU (SeseC_00233), galU (SeseC_00255).
- UDP-glucose <=> UDP-glucuronate. UDP-glucose + H2O + 2 NAD+ <=> UDP-glucuronate + 2 NADH + 2 H+ (R00286, EC 1.1.1.22). Catalysed by UDPglucose 6-dehydrogenase: ugd (SeseC_00232).
- Ethanol <=> Acetaldehyde. Ethanol + NAD+ <=> Acetaldehyde + NADH + H+ (R00754, EC 1.1.1.1). Catalysed by acetaldehyde dehydrogenase / alcohol dehydrogenase: adhE; alcohol dehydrogenase, propanol-preferring: adhP (SeseC_00054).
- D-Fructose 1-phosphate <=> Glycerone phosphate. D-Fructose 1-phosphate <=> Glycerone phosphate + D-Glyceraldehyde (R02568, EC 4.1.2.13). Catalysed by fructose-bisphosphate aldolase, class II: fbaA.
- alpha-D-Glucose <=> beta-D-Glucose (R01602, EC 5.1.3.3). Catalysed by aldose 1-epimerase: galM (SeseC_02351).
- beta-D-Glucose <=> beta-D-Glucose 6-phosphate. ATP + beta-D-Glucose <=> ADP + beta-D-Glucose 6-phosphate (R01600, EC 2.7.1.2). Catalysed by glucokinase: glk (SeseC_00709).
- alpha-D-Glucose <=> alpha-D-Glucose 6-phosphate. ATP + alpha-D-Glucose <=> ADP + alpha-D-Glucose 6-phosphate (R01786, EC 2.7.1.2). Catalysed by glucokinase: glk.
- D-Glucose 1-phosphate <=> alpha-D-Glucose 6-phosphate (R00959, EC 5.4.2.2). Catalysed by phosphoglucomutase: manB (SeseC_00740), manB (SeseC_01237).
- Butanal <=> Butanoyl-CoA. Butanal + CoA + NAD+ <=> Butanoyl-CoA + NADH + H+ (R01172, EC 1.2.1.10). Catalysed by acetaldehyde dehydrogenase / alcohol dehydrogenase: adhE.
- Benzoyl phosphate <=> Benzoate. Benzoyl phosphate + H2O <=> Benzoate + Orthophosphate (R01421, EC 3.6.1.7). Catalysed by acylphosphatase: acyP (SeseC_02207).
- D-Glucuronate <=> D-Fructuronate (R01482, EC 5.3.1.12). Catalysed by glucuronate isomerase: uxaC.
- L-Homoserine <=> O-Phospho-L-homoserine. ATP + L-Homoserine <=> ADP + O-Phospho-L-homoserine (R01771, EC 2.7.1.39). Catalysed by homoserine kinase: thrB (SeseC_01399).
- O-Phospho-L-homoserine <=> L-Threonine. O-Phospho-L-homoserine + H2O <=> L-Threonine + Orthophosphate (R01466, EC 4.2.3.1). Catalysed by threonine synthase: thrC (SeseC_00056).
- L-Homoserine <=> L-Aspartate 4-semialdehyde. L-Homoserine + NAD+ <=> L-Aspartate 4-semialdehyde + NADH + H+ (R01773, EC 1.1.1.3). Catalysed by homoserine dehydrogenase: SeseC_01400.
- L-Homoserine <=> L-Aspartate 4-semialdehyde. L-Homoserine + NADP+ <=> L-Aspartate 4-semialdehyde + NADPH + H+ (R01775, EC 1.1.1.3). Catalysed by homoserine dehydrogenase: SeseC_01400.
- (S)-Lactate <=> Pyruvate. (S)-Lactate + NAD+ <=> Pyruvate + NADH + H+ (R00703, EC 1.1.1.27). Catalysed by L-lactate dehydrogenase: ldh (SeseC_01349).
- (4R,7R)-4-Isopropenyl-7-methyl-2-oxo-oxepanone <=> (3R)-6-Hydroxy-3-isopropenyl-heptanoate. (4R,7R)-4-Isopropenyl-7-methyl-2-oxo-oxepanone + H2O <=> (3R)-6-Hydroxy-3-isopropenyl-heptanoate (R06390, EC 3.1.1.83). Catalysed by epsilon-lactone hydrolase: SeseC_00535.
- epsilon-Caprolactone <=> 6-Hydroxyhexanoic acid. epsilon-Caprolactone + H2O <=> 6-Hydroxyhexanoic acid (R03751, EC 3.1.1.83). Catalysed by epsilon-lactone hydrolase: SeseC_00535.
- N-Succinyl-LL-2,6-diaminoheptanedioate <=> LL-2,6-Diaminoheptanedioate. N-Succinyl-LL-2,6-diaminoheptanedioate + H2O <=> Succinate + LL-2,6-Diaminoheptanedioate (R02734, EC 3.5.1.18). Catalysed by succinyl-diaminopimelate desuccinylase: dapE (SeseC_00694), dug1 (SeseC_02235).
- D-Fructose <=> D-Fructose 1-phosphate. Protein N(pi)-phospho-L-histidine + D-Fructose <=> Protein histidine + D-Fructose 1-phosphate (R03232, EC 2.7.1.202). Catalysed by fructose PTS system EIIBC or EIIC component: fruA (SeseC_01452).
- trans-3-Chloro-2-propene-1-ol <=> trans-3-Chloroallyl aldehyde. trans-3-Chloro-2-propene-1-ol + NAD+ <=> trans-3-Chloroallyl aldehyde + NADH + H+ (R05233, EC 1.1.1.1). Catalysed by acetaldehyde dehydrogenase / alcohol dehydrogenase: adhE; alcohol dehydrogenase, propanol-preferring: adhP.
- cis-3-Chloro-2-propene-1-ol <=> cis-3-Chloroallyl aldehyde. cis-3-Chloro-2-propene-1-ol + NAD+ <=> cis-3-Chloroallyl aldehyde + NADH + H+ (R05234, EC 1.1.1.1). Catalysed by acetaldehyde dehydrogenase / alcohol dehydrogenase: adhE; alcohol dehydrogenase, propanol-preferring: adhP.
- D-Mannonate <=> 2-Dehydro-3-deoxy-D-gluconate. D-Mannonate <=> 2-Dehydro-3-deoxy-D-gluconate + H2O (R05606, EC 4.2.1.8). Catalysed by mannonate dehydratase: uxuA (SeseC_00843).
- (4S,7R)-4-Isopropenyl-7-methyl-2-oxo-oxepanone <=> (3S)-6-Hydroxy-3-isopropenyl-heptanoate. (4S,7R)-4-Isopropenyl-7-methyl-2-oxo-oxepanone + H2O <=> (3S)-6-Hydroxy-3-isopropenyl-heptanoate (R06392, EC 3.1.1.83). Catalysed by epsilon-lactone hydrolase: SeseC_00535.
- 1-Hydroxymethylnaphthalene <=> 1-Naphthaldehyde. 1-Hydroxymethylnaphthalene + NAD+ <=> 1-Naphthaldehyde + NADH + H+ (R06917, EC 1.1.1.1). Catalysed by acetaldehyde dehydrogenase / alcohol dehydrogenase: adhE; alcohol dehydrogenase, propanol-preferring: adhP.
- (2-Naphthyl)methanol <=> 2-Naphthaldehyde. (2-Naphthyl)methanol + NAD+ <=> 2-Naphthaldehyde + NADH + H+ (R06927, EC 1.1.1.1). Catalysed by acetaldehyde dehydrogenase / alcohol dehydrogenase: adhE; alcohol dehydrogenase, propanol-preferring: adhP.
- 2-Phenylacetamide <=> Phenylacetic acid. 2-Phenylacetamide + H2O <=> Phenylacetic acid + Ammonia (R02540, EC 3.5.1.4). Catalysed by amidase: amiE.
- 3-Hydroxy-5-oxohexanoate <=> 3-Hydroxy-5-oxohexanoyl-CoA. 3-Hydroxy-5-oxohexanoate + Acetyl-CoA <=> 3-Hydroxy-5-oxohexanoyl-CoA + Acetate (R07832, EC 2.8.3.8). Catalysed by acetate CoA/acetoacetate CoA-transferase alpha subunit: atoD (SeseC_01933); acetate CoA/acetoacetate CoA-transferase beta subunit: scoB (SeseC_01932).
- Benzamide <=> Benzoate. Benzamide + H2O <=> Benzoate + Ammonia (R05590, EC 3.5.1.4). Catalysed by amidase: amiE.
- scyllo-Inositol <=> 2,4,6/3,5-Pentahydroxycyclohexanone. scyllo-Inositol + NADP+ <=> 2,4,6/3,5-Pentahydroxycyclohexanone + NADPH + H+ (R09954, EC 1.1.1.-). Catalysed by scyllo-inositol 2-dehydrogenase (NADP+): SeseC_01992.

[Modules complete in this genome]
- Pentose phosphate pathway, non-oxidative phase, fructose-6P => ribose-5P (M00007)
- Ascorbate degradation, ascorbate => D-xylulose-5P (M00550)
- Phosphate acetyltransferase-acetate kinase pathway, acetyl-CoA => acetate (M00579)
